Folate metabolism in Acinetobacter baumannii MDR ZJ06
Subsystem of AGORA2 Acinetobacter baumannii MDR ZJ06, a genome-scale metabolic model of Acinetobacter baumannii MDR ZJ06, version 2.01. It holds 25 reactions and 21 genes.

reaction | equation | compartment | EC | gene rule | PMID
4-amino-4-deoxychorismate synthase | chorismate + L-glutamine → 4-amino-4-deoxychorismate + L-glutamate | cytosol | 2.6.1.85 | 497978.4.2652_21.peg or 497978.4.666_22.peg | -
4-aminobenzoate synthase | 4-amino-4-deoxychorismate → 4-Aminobenzoate + proton + Pyruvate | cytosol | 4.1.3.38 | 497978.4.2890.peg | -
dihydropteroate synthase | 2-Amino-4-hydroxy-6-hydroxymethyl-7,8-dihydropteridine + 4-Aminobenzoate → Dihydropteroate + Water | cytosol | 2.5.1.15 | ABZJ_RS15305 | -
dihydrofolate synthase | ATP + Dihydropteroate + L-glutamate → ADP + 7,8-Dihydrofolate + proton + hydrogenphosphate | cytosol | 6.3.2.12 | 497978.4.3198_11_19.peg | -
dihydrofolate reductase | 7,8-Dihydrofolate + Nicotinamide adenine dinucleotide phosphate ⇌ Folate + Nicotinamide adenine dinucleotide phosphate - reduced | cytosol | 1.5.1.3 | ABZJ_RS02585 | -
Dihydrofolate Reductase | 7,8-Dihydrofolate + proton + Nicotinamide adenine dinucleotide phosphate - reduced ⇌ Nicotinamide adenine dinucleotide phosphate + 5,6,7,8-Tetrahydrofolate | cytosol | 1.5.1.3 | 497978.4.2038_12.peg or 497978.4.498_12.peg | -
TetrahydrofolateL-glutamate gamma-ligase (ADP-forming) | ATP + L-glutamate + 5,6,7,8-Tetrahydrofolate → ADP + proton + hydrogenphosphate + Tetrahydrofolyl-[Glu](2) | cytosol | 6.3.2.17 | 497978.4.3198_11_19.peg | -
Glutamate formiminotransferase (EC 2.1.2.5) @ Glutamate formyltransferase | 5-Formiminotetrahydrofolate + L-glutamate ⇌ N-Formimidoyl-L-glutamate + proton + 5,6,7,8-Tetrahydrofolate | cytosol | 2.1.2.5 | - | -
dihydropteroate synthase | 2-Amino-4-hydroxy-6-hydroxymethyl-7,8-dihydropteridine diphosphate + 4-Aminobenzoate → Dihydropteroate + Diphosphate | cytosol | 2.5.1.15 | 497978.4.3007.peg | -
Folylpolyglutamate Synthetase (10Fthf) | 10-Formyltetrahydrofolate + ATP + 4 L-glutamate → 10-formyltetrahydrofolate-[Glu](5) + ADP + 3 Water + proton + hydrogenphosphate | cytosol | 6.3.2.17 | ABZJ_RS16265 and ABZJ_RS16265 | -
alkaline phosphatase (Dihydroneopterin) | 7,8-dihydroneopterin 3-triphosphate(4-) + 3 Water → Dihydroneopterin + 2 proton + 3 hydrogenphosphate | cytosol | 3.1.3.1 | ABZJ_RS02620 | -
dihydroneopterin aldolase | Dihydroneopterin → 2-Amino-4-hydroxy-6-hydroxymethyl-7,8-dihydropteridine + glycolaldehyde | cytosol | 4.1.2.25 | 497978.4.2409_7.peg | -
2-amino-4-hydroxy-6-hydroxymethyldihydropteridine diphosphokinase | 2-Amino-4-hydroxy-6-hydroxymethyl-7,8-dihydropteridine + ATP → 2-Amino-4-hydroxy-6-hydroxymethyl-7,8-dihydropteridine diphosphate + AMP + proton | cytosol | 2.7.6.3 | 497978.4.2408.peg or 497978.4.619.peg | -
Meso-diaminopimelate D-dehydrogenase | meso-2,6-Diaminoheptanedioate + Water + Nicotinamide adenine dinucleotide phosphate ⇌ proton + L-2-Amino-6-oxopimelate + Nicotinamide adenine dinucleotide phosphate - reduced + Ammonium | cytosol | 1.4.1.16 | 497978.4.2959.peg | -
Dihydroneopterin triphosphate pyrophosphatase | 7,8-dihydroneopterin 3-triphosphate(4-) + Water → Dihydroneopterin monophosphate + proton + Diphosphate | cytosol | 3.6.1.- | - | -
Dihydroneopterin monophosphate dephosphorylase | Dihydroneopterin monophosphate + Water → Dihydroneopterin + hydrogenphosphate | cytosol | 3.6.1.- | - | -
5-Formethyltetrahydrofolate Cyclo-Ligase | 5-formyltetrahydrofolate(2-) + ATP → ADP + 5,10-Methenyltetrahydrofolate + hydrogenphosphate | cytosol | 6.3.3.2 | ABZJ_RS05765 | -
Methenyltetrahydrofolate Cyclohydrolase | Water + 5,10-Methenyltetrahydrofolate ⇌ 10-Formyltetrahydrofolate + proton | cytosol | 3.5.4.9 | ABZJ_RS15270 and ABZJ_RS15270 | -
formyltetrahydrofolate deformylase | 10-Formyltetrahydrofolate + Water → Formate + proton + 5,6,7,8-Tetrahydrofolate | cytosol | 3.5.1.10 | ABZJ_RS02555 | -
Methylenetetrahydrofolate Dehydrogenase (NADP) | 5,10-Methylenetetrahydrofolate + Nicotinamide adenine dinucleotide phosphate ⇌ 5,10-Methenyltetrahydrofolate + Nicotinamide adenine dinucleotide phosphate - reduced | cytosol | 1.5.1.5 | ABZJ_RS15270 and ABZJ_RS15270 | -
methylenetetrahydrofolate reductase NADPH2 | 5-Methyltetrahydrofolate + Nicotinamide adenine dinucleotide phosphate ⇌ 2 proton + 5,10-Methylenetetrahydrofolate + Nicotinamide adenine dinucleotide phosphate - reduced | cytosol | 1.5.1.20 | ABZJ_RS10105 or ABZJ_RS13465 | -
GTP 7, 8-8, 9-Dihydrolase | GTP + Water → Formamidopyrimidine nucleoside triphosphate | cytosol | 3.5.4.16 | ABZJ_RS13595 | -
Formamidopyrimidine Nucleoside Triphosphate 7, 8-8, 9-Dihydrolase | Formamidopyrimidine nucleoside triphosphate + Water → 2,5-Diaminopyrimidine nucleoside triphosphate + Formate + proton | cytosol | 3.5.4.16 | ABZJ_RS13595 | -
GTP 7, 8-8, 9-Dihydrolase | 2,5-Diaminopyrimidine nucleoside triphosphate → 2,5-Diamino-6-(5-triphosphoryl-3,4-trihydroxy-2-oxopentyl)- amino-4-oxopyrimidine | cytosol | 3.5.4.16 | ABZJ_RS13595 | -
2-Amino-4-Hydroxy-6- (Erythro-1, 2, 3-Trihydroxypropyl) Dihydropteridine Triphosphate 7, 8-8, 9-Dihydrolase | 7,8-dihydroneopterin 3-triphosphate(4-) + Water → 2,5-Diamino-6-(5-triphosphoryl-3,4-trihydroxy-2-oxopentyl)- amino-4-oxopyrimidine | cytosol | 3.5.4.16 | ABZJ_RS13595 | -

Genes: 497978.4.2890.peg, 497978.4.2652_21.peg, 497978.4.666_22.peg, ABZJ_RS02620, 497978.4.2959.peg, ABZJ_RS02585, 497978.4.2038_12.peg, 497978.4.498_12.peg, 497978.4.3198_11_19.peg, 497978.4.2409_7.peg, ABZJ_RS15305, 497978.4.3007.peg, ABZJ_RS16265, ABZJ_RS05765, ABZJ_RS02555, 497978.4.2408.peg, 497978.4.619.peg, ABZJ_RS10105, ABZJ_RS13465, ABZJ_RS15270, ABZJ_RS13595